EMBL GEMs Prevotella micans DSM 21469 JCM 16134: Histidine metabolism
Organism: Prevotella micans DSM 21469 JCM 16134
4 reactions and 4 genes.
The model file names no subsystems; reactions are grouped by the subsystem or pathway that their identifiers have in BiGG, VMH, KEGG or MetaCyc, so a group may be only a fragment of its pathway.

reaction | equation | compartment | EC | gene rule | PMID
Histidase r | L-Histidine -> Ammonium + Urocanate | cytosol | 4.3.1.3 | WP_006953124.1 | -
Urocanase | H2O + Urocanate -> 4-Imidazolone-5-propanoate | cytosol | 4.2.1.49 | WP_006953125.1 | -
Imidazolonepropionase | H2O + 4-Imidazolone-5-propanoate -> H+ + N-Formimidoyl-L-glutamate | cytosol | 3.5.2.7 | WP_006953123.1 | -
Phosphoribosylpyrophosphate synthetase | ATP + Alpha-D-Ribose 5-phosphate <-> AMP + H+ + 5-Phospho-alpha-D-ribose 1-diphosphate | cytosol | 2.7.6.1 | WP_006952486.1 | -

Genes: WP_006953124.1, WP_006953123.1, WP_006952486.1, WP_006953125.1